Glycerophospholipid metabolism in Yarrowia lipolytica
Subsystem of Genome-scale model of Yarrowia lipolytica W29 (yhong075-sketch/iyali26_gem), a genome-scale metabolic model of Yarrowia lipolytica. It holds 33 reactions and 24 genes.

1. ethanolamine kinase, EC 2.7.1.82
   ATP + ethanolamine => H+_p+1 + ADP + O-phosphoethanolamine  (cytoplasm)
   Genes: YALI1_E20159g

2. glycerol-3-phosphate dehydrogenase (NAD), EC 1.1.1.8
   2 H+_p+1 + NADH + dihydroxyacetone phosphate => NAD + glycerol 3-phosphate  (cytoplasm)
   Genes: COBRAProtein381

3. phosphoethanolamine cytidyltransferase, EC 2.7.7.14
   H+_p+1 + CTP + O-phosphoethanolamine => diphosphate + CDP-ethanolamine  (cytoplasm)
   Genes: YALI1_C08197g

4. glycerophosphodiester phosphodiesterase (glycerophosphocholine), EC 3.1.4.46, 3.1.4.2
   H2O + sn-glycero-3-phosphocholine => H+_p+1 + choline + glycerol 3-phosphate  (cytoplasm)
   Genes: YALI1_E38859g

5. choline kinase, EC 2.7.1.32
   ATP + choline => H+_p+1 + ADP + choline phosphate  (cytoplasm)
   Genes: YALI1_E20159g

6. choline phosphate cytididyltransferase, EC 2.7.7.15
   choline phosphate + CTP => diphosphate + CDP-choline  (cytoplasm)
   Genes: YALI1_D22834g

7. phosphatidylserine decarboxylase, EC 4.1.1.65
   H+_p+1 + phosphatidyl-L-serine => CO2 + phosphatidylethanolamine  (Golgi membrane)
   Genes: YALI1_D04432g

8. phosphatidylserine decarboxylase, EC 4.1.1.65
   H+_p+1 + phosphatidyl-L-serine => CO2 + phosphatidylethanolamine  (vacuolar membrane)
   Genes: YALI1_D04432g

9. choline/ethanolaminephosphotransferase, EC 2.7.8.1, 2.7.8.2
   CDP-ethanolamine + diglyceride => H+_p+1 + CMP + phosphatidylethanolamine  (ER membrane)
   Genes: YALI1_C15420g Closed in the default model.

10. PE diacylglycerol acyltransferase
   phosphatidylethanolamine + diglyceride <=> triglyceride + 1-acylglycerophosphoethanolamine  (ER membrane)
   Genes: COBRAProtein908

11. cholinephosphotransferase, EC 2.7.8.2
   CDP-choline + diglyceride => H+_p+1 + CMP + phosphatidylcholine  (ER membrane)
   Genes: YALI1_C15420g Closed in the default model.

12. PC phospholipase B, EC 3.1.1.5
   H2O + phosphatidylcholine => H+_p+1 + 1-acylglycerophosphocholine + fatty acid  (ER membrane)
   Genes: COBRAProtein909

13. LPC phospholipase B, EC 3.1.1.5
   H2O + 1-acylglycerophosphocholine => H+_p+1 + sn-glycero-3-phosphocholine + fatty acid  (ER membrane)
   Genes: COBRAProtein909

14. PC phospholipase B, EC 3.1.1.5
   H2O + phosphatidylcholine => H+_p+1 + 1-acylglycerophosphocholine + fatty acid  (endosome)
   Genes: YALI1_E19263g or YALI1_D10495g or COBRAProtein910 or COBRAProtein913

15. LPC phospholipase B, EC 3.1.1.5
   H2O + 1-acylglycerophosphocholine => H+_p+1 + sn-glycero-3-phosphocholine + fatty acid  (endosome)
   Genes: YALI1_E19263g or YALI1_D10495g or COBRAProtein910 or COBRAProtein913

16. PE phospholipase B, EC 3.1.1.5
   H2O + phosphatidylethanolamine => H+_p+1 + fatty acid + 1-acylglycerophosphoethanolamine  (endosome)
   Genes: YALI1_E19263g or YALI1_D10495g or COBRAProtein910 or COBRAProtein913

17. LPE phospholipase B, EC 3.1.1.5
   H2O + 1-acylglycerophosphoethanolamine => H+_p+1 + fatty acid + sn-glycero-3-phosphoethanolamine  (endosome)
   Genes: YALI1_E19263g or YALI1_D10495g or COBRAProtein910 or COBRAProtein913

18. PS phospholipase B, EC 3.1.1.5
   H2O + phosphatidyl-L-serine => H+_p+1 + fatty acid + 1-acylglycerophosphoserine  (endosome)
   Genes: YALI1_E19263g or YALI1_D10495g or COBRAProtein910 or COBRAProtein913

19. LPS phospholipase B, EC 3.1.1.5
   H2O + 1-acylglycerophosphoserine => H+_p+1 + fatty acid + sn-glycero-3-phosphoserine  (endosome)
   Genes: YALI1_E19263g or YALI1_D10495g or COBRAProtein910 or COBRAProtein913

20. LPI phospholipase B, EC 3.1.1.5
   H2O + 1-acylglycerophosphoinositol => H+_p+1 + 1-(sn-glycero-3-phospho)-1D-myo-inositol + fatty acid  (endosome)
   Genes: YALI1_E19263g or YALI1_D10495g or COBRAProtein910 or COBRAProtein913

21. PC phospholipase D, EC 3.1.4.4
   H2O + phosphatidylcholine => H+_p+1 + choline + phosphatidate  (endosome)
   Genes: YALI1_E22633g

22. phospholipase D, EC 3.1.4.4
   H2O + phosphatidylcholine => H+_p+1 + choline + phosphatidate  (endosome)
   Genes: YALI1_E22633g

23. ATP:ethanolamine O-phosphotransferase, EC 2.7.1.82
   ATP + ethanolamine => H+_p+1 + ADP + O-phosphoethanolamine  (cytoplasm)
   Genes: YALI1_B12742g

24. Phosphatidyl-N-methylethanolamine N-methyltransferase, yeast-specific
   S-adenosyl-L-methionine [cytoplasm] + 0.01 phosphatidyl-N,N-dimethylethanolamine [ER membrane] => H+_p+1 [cytoplasm] + S-adenosyl-L-homocysteine [cytoplasm] + 0.01 phosphatidylcholine [cytoplasm]
   Genes: COBRAProtein1034

25. CDP-diacylglycerol synthase, EC 2.7.7.41
   CTP + H+_p+1 + phosphatidate <=> CDP-diacylglycerol + diphosphate  (mitochondrial membrane)
   Genes: YALI1_E17431g

26. cardiolipin synthase, EC 2.7.8.-
   CDP-diacylglycerol + phosphatidylglycerol => H+_p+1 + CMP + cardiolipin  (mitochondrial membrane)
   Genes: YALI1_F31283g

27. CL phospholipase
   H2O + cardiolipin => H+_p+1 + monolysocardiolipin + fatty acid  (mitochondrial membrane)
   Genes: YALI1_D22083g

28. MLCL:PC acyltransferase
   phosphatidylcholine + monolysocardiolipin <=> 1-acylglycerophosphocholine + cardiolipin  (mitochondrial membrane)
   Genes: YALI1_C19814g

29. phosphatidylglycerolphosphate synthase, EC 2.7.8.5
   CDP-diacylglycerol + glycerol 3-phosphate => H+_p+1 + CMP + 3-(3-sn-phosphatidyl)-sn-glycerol 1-phosphate  (mitochondrial membrane)
   Genes: YALI1_E17162g

30. PGP phosphatase
   H2O + 3-(3-sn-phosphatidyl)-sn-glycerol 1-phosphate => phosphate + phosphatidylglycerol  (mitochondrial membrane)
   Genes: YALI1_A13994g

31. PG phospholipase C, EC 3.1.4.2
   H2O + phosphatidylglycerol => H+_p+1 + glycerol 3-phosphate + diglyceride  (mitochondrial membrane)
   Genes: YALI1_F11605g

32. glycerol-3-phosphate dehydrogenase (fad), EC 1.1.5.3
   FAD + glycerol 3-phosphate => dihydroxyacetone phosphate + FADH2 + 2 H+_p+1  (mitochondria)
   Genes: YALI1_B18499g

33. glycerol-3-phosphate dehydrogenase (NAD), EC 1.1.1.8
   2 H+_p+1 + NADH + dihydroxyacetone phosphate => NAD + glycerol 3-phosphate  (mitochondria)
   Genes: COBRAProtein381